Gut microbiome atlas model msp_0344: Sphingolipid metabolism
Organism: [Anaerotruncus] sp. CAG:390 (metagenomic species pangenome msp_0344)
6 reactions.
The model file names no subsystems; reactions are grouped by the subsystem or pathway that their identifiers have in BiGG, VMH, KEGG or MetaCyc, so a group may be only a fragment of its pathway.

1. Sphingomyelin cholinephosphohydrolase (rxn01844), EC 3.1.4.12
   H2O + Sphingomyelin => Ceramide + Phosphocholine  (cytosol)

2. beta-D-Galactosyl-1,4-beta-D-glucosylceramide galactohydrolase (rxn02409), EC 3.2.1.23
   H2O + LacCer => beta D-Galactose + Glucocerebroside  (cytosol)

3. Acylneuraminyl hydrolase (rxn02821), EC 3.2.1.18
   H2O + GM4 => Neu5Ac + Cerebroside  (cytosol)

4. Sulfatide sulfohydrolase (rxn06798), EC 3.1.6.1, 3.1.6.8
   H2O + Sulfatide => Sulfate + H+ + Cerebroside  (cytosol)

5. beta-D-Galactosyl-1,4-beta-D-glucosylceramide galactohydrolase (rxn11567), EC 3.2.1.23
   H2O + LacCer => Galactose + Glucocerebroside  (cytosol)

6. Digalactosylceramide galactohydrolase (rxn11587), EC 3.2.1.22
   H2O + Digalactosylceramide => Galactose + Cerebroside  (cytosol)